Rhodoferax_mEmC_13_nex (diana-sz/community_ecms): [array([], dtype='<U1')] (part 2 of 4)
Organism: an organism or community that the file does not name
772 reactions.

186. Lipid A disaccaride synthase (LPADSS), EC 2.4.1.182
   2,3-Bis(3-hydroxytetradecanoyl)-beta-D-glucosaminyl 1-phosphate + UDP-2,3-bis(3-hydroxytetradecanoyl)glucosamine => H+ + Lipid A Disaccharide + UDP C9H11N2O12P2  (cytosol)

187. Tetraacyldisaccharide 4'kinase (TDSK), EC 2.7.1.130
   ATP C10H12N5O13P3 + Lipid A Disaccharide => ADP C10H12N5O10P2 + H+ + 2,3,2'3'-Tetrakis(beta-hydroxymyristoyl)-D-glucosaminyl-1,6-beta-D-glucosamine 1,4'-bisphosphate  (cytosol)

188. 3-deoxy-D-manno-octulosonic acid transferase (MOAT), EC 2.4.99.12
   CMP-3-deoxy-D-manno-octulosonate + 2,3,2'3'-Tetrakis(beta-hydroxymyristoyl)-D-glucosaminyl-1,6-beta-D-glucosamine 1,4'-bisphosphate => CMP + H+ + KDO-lipid IV(A)  (cytosol)

189. 3-deoxy-D-manno-octulosonic acid transferase (MOAT2), EC 2.4.99.13
   CMP-3-deoxy-D-manno-octulosonate + KDO-lipid IV(A) => CMP + H+ + KDO(2)-lipid IV(A)  (cytosol)

190. ribonucleoside-diphosphate reductase (UDP) (RNDR4), EC 1.17.4.1
   Reduced thioredoxin + UDP C9H11N2O12P2 => DUDP C9H11N2O11P2 + H2O + Oxidized thioredoxin  (cytosol)

191. nucleoside-diphosphate kinase (ATP:dUDP) (NDPK6), EC 2.7.4.6
   ATP C10H12N5O13P3 + DUDP C9H11N2O11P2 <=> ADP C10H12N5O10P2 + DUTP C9H11N2O14P3  (cytosol)

192. dUTP diphosphatase (DUTPDP), EC 3.6.1.-, 3.6.1.23, 3.6.1.9
   DUTP C9H11N2O14P3 + H2O => DUMP + H+ + Diphosphate  (cytosol)

193. uridylate kinase (dUMP) (URIDK2)
   ATP C10H12N5O13P3 + DUMP => ADP C10H12N5O10P2 + DUDP C9H11N2O11P2  (cytosol)

194. thymidylate synthase (TMDS), EC 2.1.1.45
   DUMP + 5,10-Methylenetetrahydrofolate => 7,8-Dihydrofolate + DTMP  (cytosol)

195. dihydrofolate reductase (DHFOR2)
   7,8-Dihydrofolate + NADP+ <=> Folate + NADPH  (cytosol)

196. dihydrofolate reductase (DHFOR3)
   Folate + H+ + 2 NADPH <=> 2 NADP+ + 5,6,7,8-Tetrahydrofolate  (cytosol)

197. dihydrofolate reductase (DHFR), EC 1.5.1.3
   7,8-Dihydrofolate + H+ + NADPH <=> NADP+ + 5,6,7,8-Tetrahydrofolate  (cytosol)

198. dTMP kinase (DTMPK), EC 2.7.4.12, 2.7.4.13, 2.7.4.9
   ATP C10H12N5O13P3 + DTMP <=> ADP C10H12N5O10P2 + DTDP C10H13N2O11P2  (cytosol)

199. nucleoside-diphosphate kinase (ATP:dTDP) (NDPK4), EC 2.7.4.6
   ATP C10H12N5O13P3 + DTDP C10H13N2O11P2 <=> ADP C10H12N5O10P2 + DTTP C10H13N2O14P3  (cytosol)

200. glucose-1-phosphate thymidylyltransferase (G1PTMT)
   DTTP C10H13N2O14P3 + D-Glucose 1-phosphate + H+ => DTDPglucose + Diphosphate  (cytosol)

201. dTDPglucose 4,6-dehydratase (TDPGDH), EC 4.2.1.46
   DTDPglucose => dtdpddg + H2O  (cytosol)

202. dTDP-4-dehydrorhamnose 3,5-epimerase (TDPDRE), EC 5.1.3.13
   dtdpddg <=> dtdpddm  (cytosol)

203. dTDP-4-dehydrorhamnose reductase (TDPDRR), EC 1.1.1.133
   DTDP 6 deoxy L mannose + NADP+ <=> dtdpddm + H+ + NADPH  (cytosol)

204. adenosine 5'-phosphosulfate reductase; (APSPT)
   Adenosine 5'-phosphosulfate + Reduced thioredoxin <=> AMP + 2 H+ + Sulfite + Oxidized thioredoxin  (cytosol)

205. sulfite reductase (NADPH2) (SULR), EC 1.8.1.2
   3 H2O + Hydrogen sulfide + 3 NADP+ <=> 4 H+ + 3 NADPH + Sulfite  (cytosol)

206. thioredoxin reductase (NADPH) (TRDR), EC 1.6.4.5, 1.8.1.9
   H+ + NADPH + Oxidized thioredoxin => NADP+ + Reduced thioredoxin  (cytosol)

207. L-methionine-S-oxide reductase (trdrd) (METSR-S1)
   L Methionine S oxide C5H11NO3S + Reduced thioredoxin => H2O + met-L + Oxidized thioredoxin  (cytosol)

208. L-methionine S-oxide reductase (H2O2) (METSR-S2)
   Hydrogen peroxide + met-L => H2O + L Methionine S oxide C5H11NO3S  (cytosol)

209. methionine adenosyltransferase (METAT), EC 2.5.1.6
   ATP C10H12N5O13P3 + H2O + met-L => S-Adenosyl-L-methionine + Phosphate + Diphosphate  (cytosol)

210. Adenosylmethionine decarboxylase (ADMDC), EC 4.1.1.50
   S-Adenosyl-L-methionine + H+ <=> S-Adenosylmethioninamine + CO2  (cytosol)

211. spermidine synthase (SPMS), EC 2.5.1.16
   S-Adenosylmethioninamine + Putrescine => 5-Methylthioadenosine + H+ + Spermidine  (cytosol)

212. 5'-methylthioadenosine phosphorylase (MTAP), EC 2.4.2.28
   5-Methylthioadenosine + Phosphate => 5-Methylthio-5-deoxy-D-ribose 1-phosphate + Adenine  (cytosol)

213. 5-methylthioribose-1-phosphate isomerase (MTRI), EC 5.3.1.23
   5-Methylthio-5-deoxy-D-ribose 1-phosphate <=> 5-Methylthio-5-deoxy-D-ribulose 1-phosphate  (cytosol)

214. 5-Methylthio-5-deoxy-D-ribulose 1-phosphate dehydratase (MDRPD), EC 4.2.1.109
   5-Methylthio-5-deoxy-D-ribulose 1-phosphate => 2,3-diketo-5-methylthio-1-phosphopentane + H2O  (cytosol)

215. 2,3-diketo-5-methylthio-1-phosphopentane degradation reaction (DKMPPD2)
   2,3-diketo-5-methylthio-1-phosphopentane + 3 H2O => 2-keto-4-methylthiobutyrate + Formate + 6 H+ + Phosphate  (cytosol)

216. adenine deaminase (ADD), EC 3.5.4.2
   Adenine + H2O + H+ => Hypoxanthine + Ammonium  (cytosol)

217. adenine phosphoribosyltransferase (ADPT), EC 2.4.2.7, 2.4.2.8
   Adenine + 5-Phospho-alpha-D-ribose 1-diphosphate => AMP + Diphosphate  (cytosol)

218. adenosylmethionine-8-amino-7-oxononanoate transaminase (AMAOT)
   8-Amino-7-oxononanoate + S-Adenosyl-L-methionine <=> S-Adenosyl-4-methylthio-2-oxobutanoate + 7,8-Diaminononanoate  (cytosol)

219. Oxygen Independent coproporphyrinogen-III oxidase (CPPPGOAN)
   2 S-Adenosyl-L-methionine + Coproporphyrinogen III + 2 fdxo-4:2 + 2 NADPH => 2 CO2 + 2 dad-5 + 2 fdxr-4:2 + 2 H+ + 2 met-L + 2 NADP+ + Protoporphyrinogen IX  (cytosol)

220. 4-hydroxybenzoylCoA reducatse (4HBZR)
   4hbcoa + fdxr-4:2 + 2 H+ => Benzoyl-CoA + fdxo-4:2 + H2O  (cytosol)

221. benzoate CoA ligase (BCOALIG), EC 6.2.1.25
   ATP C10H12N5O13P3 + Benzoate + CoA <=> AMP + Benzoyl-CoA + Diphosphate  (cytosol)

222. benzoylCoA reductase (BCR)
   2 ATP C10H12N5O13P3 + Benzoyl-CoA + 2 H2O + NADH <=> 2 ADP C10H12N5O10P2 + Cyclohexa-1,5-dienecarbonyl-CoA + H+ + NAD+ + 2 Phosphate  (cytosol)

223. Cyclohexa-1,5-dienecarbonyl-CoA hydro-lyase (CHDCCH), EC 4.2.1.100
   Cyclohexa-1,5-dienecarbonyl-CoA + H2O <=> 6-Hydroxycyclohex-1-ene-1-carboxyl-CoA  (cytosol)

224. 6-hydroxycyclohex-1-ene-1-carbonyl CoA dehydrogenase (HOCCD), EC 1.1.1.368
   6-Hydroxycyclohex-1-ene-1-carboxyl-CoA + NAD+ <=> 6-oxocyclohex-1-ene-1-carboxyl-CoA + H+ + NADH  (cytosol)

225. 6-oxo-cyclohex-1-ene-carbonyl-CoA hydrolase (OCHCCH), EC 3.7.1.21
   6-oxocyclohex-1-ene-1-carboxyl-CoA + 2 H2O <=> 3-Hydroxypimelyl-CoA + H+  (cytosol)

226. 3-hydroxypimeloyl-CoA dehydrogenase (3HOPCD), EC 1.1.1.259, 1.1.1.35
   3-Hydroxypimelyl-CoA + NAD+ <=> 3-Oxopimeloyl-CoA + H+ + NADH  (cytosol)

227. Methionyl-tRNA synthetase (METTRS), EC 6.1.1.10
   ATP C10H12N5O13P3 + met-L + TRNA(Met) => AMP + L-Methionyl-tRNA (Met) + Diphosphate  (cytosol)

228. Methionyl-tRNA formyltransferase (FMETTRS), EC 2.1.2.9
   10-Formyltetrahydrofolate + L-Methionyl-tRNA (Met) => N-Formylmethionyl-tRNA + 5,6,7,8-Tetrahydrofolate  (cytosol)

229. amine oxidase (copper-containing ) (AMINOX9)
   H2O + met-L + O2 => 4-Methylthio-2-oxobutanoate + Hydrogen peroxide + Ammonium  (cytosol)

230. protoporphyrinogen oxidase (PPPGO), EC 1.3.3.4
   1.5 O2 + Protoporphyrinogen IX => 3 H2O + Protoporphyrin  (cytosol)

231. Heme B synthesis reaction (FCLT), EC 4.99.1.1
   Fe2+ + Protoporphyrin => H+ + Protoheme  (cytosol)

232. Heme O synthase (HEMEOS), EC 2.5.1.-
   Farnesyl diphosphate + H2O + Protoheme => H+ + Heme O + Diphosphate  (cytosol)

233. uroporphyrinogen methyltransferase (UPP3MT), EC 2.1.1.107
   2 S-Adenosyl-L-methionine + Uroporphyrinogen III => 2 S-Adenosyl-L-homocysteine + 2 H+ + Dihydrosirohydrochlorin C42H40N4O16  (cytosol)

234. adenosylhomocysteine nucleosidase (AHCYSNS), EC 3.2.2.9
   S-Adenosyl-L-homocysteine + H2O => Adenine + S-Ribosyl-L-homocysteine  (cytosol)

235. S-ribosylhomocysteine cleavage enzyme (RHCCE), EC 4.4.1.21
   S-Ribosyl-L-homocysteine => 4,5-dihydroxy-2,3-pentanedione + hcys-L  (cytosol)

236. 4,5-dihydroxy-2,3-pentanedione cyclization (spontaneous) (DHPTDC)
   4,5-dihydroxy-2,3-pentanedione => H2O + 4-hydroxy-5-methyl-3(2H)-furanone  (cytosol)

237. methionine synthase (METS), EC 2.1.1.13
   5-Methyltetrahydrofolate + hcys-L => H+ + met-L + 5,6,7,8-Tetrahydrofolate  (cytosol)

238. sirohydrochlorin cobaltochelatase (SHCHCC), EC 4.99.1.3
   Co2+ + 0.5 NAD+ + Dihydrosirohydrochlorin C42H40N4O16 => Cobalt-precorrin-2 + 2.5 H+ + 0.5 NADH  (cytosol)

239. phosphoadenylyl-sulfate reductase (thioredoxin) (PAPSR), EC 1.8.4.8
   3'-Phosphoadenylyl sulfate + Reduced thioredoxin => 2 H+ + Adenosine 3',5'-bisphosphate + Sulfite + Oxidized thioredoxin  (cytosol)

240. ribonucleoside-diphosphate reductase (ADP) (RNDR1), EC 1.17.4.1
   ADP C10H12N5O10P2 + Reduced thioredoxin => DADP C10H12N5O9P2 + H2O + Oxidized thioredoxin  (cytosol)

241. deoxyadenylate kinase (DADK), EC 2.7.4.11, 2.7.4.13, 2.7.4.3
   ATP C10H12N5O13P3 + DAMP <=> ADP C10H12N5O10P2 + DADP C10H12N5O9P2  (cytosol)

242. nucleoside-diphosphate kinase (ATP:dADP) (NDPK8), EC 2.7.4.6
   ATP C10H12N5O13P3 + DADP C10H12N5O9P2 <=> ADP C10H12N5O10P2 + DATP C10H12N5O12P3  (cytosol)

243. ribonucleoside-diphosphate reductase (GDP) (RNDR2), EC 1.17.4.1
   GDP C10H12N5O11P2 + Reduced thioredoxin => DGDP C10H12N5O10P2 + H2O + Oxidized thioredoxin  (cytosol)

244. deoxyguanylate kinase (dGMP:ATP) (DGK1), EC 2.7.4.12, 2.7.4.13, 2.7.4.8
   ATP C10H12N5O13P3 + DGMP <=> ADP C10H12N5O10P2 + DGDP C10H12N5O10P2  (cytosol)

245. nucleoside-diphosphate kinase (ATP:dGDP) (NDPK5), EC 2.7.4.6
   ATP C10H12N5O13P3 + DGDP C10H12N5O10P2 <=> ADP C10H12N5O10P2 + DGTP C10H12N5O13P3  (cytosol)

246. dGTPase (DGTPH)
   DGTP C10H12N5O13P3 + H2O => Deoxyguanosine + Inorganic triphosphate  (cytosol)

247. ribonucleoside-diphosphate reductase (CDP) (RNDR3), EC 1.17.4.1
   CDP C9H12N3O11P2 + Reduced thioredoxin => DCDP C9H12N3O10P2 + H2O + Oxidized thioredoxin  (cytosol)

248. cytidylate kinase (dCMP) (CYTK2), EC 2.7.4.13, 2.7.4.14, 2.7.4.25
   ATP C10H12N5O13P3 + DCMP <=> ADP C10H12N5O10P2 + DCDP C9H12N3O10P2  (cytosol)

249. nucleoside-diphosphate kinase (ATP:dCDP) (NDPK7), EC 2.7.4.6
   ATP C10H12N5O13P3 + DCDP C9H12N3O10P2 <=> ADP C10H12N5O10P2 + DCTP C9H12N3O13P3  (cytosol)

250. dCTP deaminase (DCTPD), EC 3.5.4.13
   DCTP C9H12N3O13P3 + H2O + H+ => DUTP C9H11N2O14P3 + Ammonium  (cytosol)

251. ribonucleoside-triphosphate reductase (ATP) (RNTR1), EC 1.17.4.2
   ATP C10H12N5O13P3 + Reduced thioredoxin => DATP C10H12N5O12P3 + H2O + Oxidized thioredoxin  (cytosol)

252. ribonucleoside-triphosphate reductase (GTP) (RNTR2), EC 1.17.4.2
   GTP C10H12N5O14P3 + Reduced thioredoxin => DGTP C10H12N5O13P3 + H2O + Oxidized thioredoxin  (cytosol)

253. ribonucleoside-triphosphate reductase (CTP) (RNTR3), EC 1.17.4.2
   CTP C9H12N3O14P3 + Reduced thioredoxin => DCTP C9H12N3O13P3 + H2O + Oxidized thioredoxin  (cytosol)

254. ribonucleoside-triphosphate reductase (UTP) (RNTR4), EC 1.17.4.2
   Reduced thioredoxin + UTP C9H11N2O15P3 => DUTP C9H11N2O14P3 + H2O + Oxidized thioredoxin  (cytosol)

255. UMP kinase (UMPK), EC 2.7.4.14, 2.7.4.22, 2.7.4.4
   ATP C10H12N5O13P3 + UMP <=> ADP C10H12N5O10P2 + UDP C9H11N2O12P2  (cytosol)

256. UDP-sugar hydrolase (USHD), EC 3.6.1.54
   H2O + UDP-2,3-bis(3-hydroxytetradecanoyl)glucosamine => 2 H+ + 2,3-Bis(3-hydroxytetradecanoyl)-beta-D-glucosaminyl 1-phosphate + UMP  (cytosol)

257. uridylate kinase (UMP) (URIDK1)
   ATP C10H12N5O13P3 + UMP => ADP C10H12N5O10P2 + UDP C9H11N2O12P2  (cytosol)

258. Fatty acid biosynthesis (n-C14:0) (C140SN)
   Acetoacetyl-ACP + 17 H+ + 5 Malonyl-[acyl-carrier protein] + 12 NADPH => 5 ACP + 5 CO2 + 6 H2O + Myristoyl-ACP (n-C14:0ACP) + 12 NADP+  (cytosol)

259. Fatty acid biosynthesis (n-C14:1) (C141SN)
   Acetoacetyl-ACP + 16 H+ + 5 Malonyl-[acyl-carrier protein] + 11 NADPH => 5 ACP + 5 CO2 + 6 H2O + 11 NADP+ + Cis-tetradec-7-enoyl-[acyl-carrier protein] (n-C14:1)  (cytosol)

260. Fatty acid biosynthesis (n-C16:0) (C160SN)
   Acetoacetyl-ACP + 20 H+ + 6 Malonyl-[acyl-carrier protein] + 14 NADPH => 6 ACP + 6 CO2 + 7 H2O + 14 NADP+ + Palmitoyl-ACP (n-C16:0ACP)  (cytosol)

261. Fatty acid biosynthesis (n-C16:1) (C161SN)
   Acetoacetyl-ACP + 19 H+ + 6 Malonyl-[acyl-carrier protein] + 13 NADPH => 6 ACP + 6 CO2 + 7 H2O + Cis-hexadec-9-enoyl-[acyl-carrier protein] (n-C16:1) + 13 NADP+  (cytosol)

262. Fatty acid biosynthesis (n-C18:1) (C181SN)
   Acetoacetyl-ACP + 22 H+ + 7 Malonyl-[acyl-carrier protein] + 15 NADPH => 7 ACP + 7 CO2 + 8 H2O + 15 NADP+ + Cis-octadec-11-enoyl-[acyl-carrier protein] (n-C18:1)  (cytosol)

263. b-ketoacyl synthase (KAS15), EC 2.3.1.180
   Acetyl-CoA + H+ + Malonyl-[acyl-carrier protein] => Acetoacetyl-ACP + CO2 + CoA  (cytosol)

264. (3R)-3-Hydroxybutanoyl-[acyl-carrier protein]:NADP+ oxidoreductase (HBUR1)
   Acetoacetyl-ACP + H+ + NADPH => 3R 3 Hydroxybutanoyl acyl carrier protein C4H7O2X + NADP+  (cytosol)

265. CDP-Diacylglycerol synthetase (Ecoli) (DASYN_EC)
   CTP C9H12N3O14P3 + H+ + 0.02 Phosphatidate (E.coli) <=> 0.02 CDPdiacylglycerol (E coli) + Diphosphate  (cytosol)

266. Phosphatidylglycerol synthase (Ecoli) (PGSA_EC)
   0.02 CDPdiacylglycerol (E coli) + Glycerol 3-phosphate <=> CMP + H+ + 0.02 Phosphatidylglycerophosphate (Ecoli)  (cytosol)

267. Phosphatidylglycerol phosphate phosphatase (Ecoli) (PGPP_EC), EC 3.1.3.27
   H2O + 0.02 Phosphatidylglycerophosphate (Ecoli) => 0.02 Phosphatidylglycerol (Ecoli) + Phosphate  (cytosol)

268. Phospholipid synthesis reaction, E. coli (PLIPSYN_Eco)
   0.057 Cardiolipin (Ecoli) + 2 H2O + 0.688 Phosphatidylethanolamine (ecoli) + 0.193 Phosphatidylglycerol (Ecoli) + 0.062 Phosphatidylserine (Ecoli) => 0.5 Phosphate + plipid_Eco  (cytosol)

269. Cardiolipin Synthase (E.coli) (CLPNS_EC)
   0.04 Phosphatidylglycerol (Ecoli) <=> 0.02 Cardiolipin (Ecoli) + Glycerol  (cytosol)

270. alcohol dehydrogenase (glycerol) (ALCD19), EC 1.1.1.21, 1.1.1.72
   D-Glyceraldehyde + H+ + NADH <=> Glycerol + NAD+  (cytosol)

271. glycerol kinase (GLYK), EC 2.7.1.30
   ATP C10H12N5O13P3 + Glycerol => ADP C10H12N5O10P2 + Glycerol 3-phosphate + H+  (cytosol)

272. glycerol-3-phosphate dehydrogenase (NAD) (G3PD1), EC 1.1.1.8, 1.1.1.94
   Glycerol 3-phosphate + NAD+ <=> Dihydroxyacetone phosphate + H+ + NADH  (cytosol)

273. L-fuculose 1-phosphate aldolase (FCLPA), EC 4.1.2.17
   L-Fuculose 1-phosphate <=> Dihydroxyacetone phosphate + lald-L  (cytosol)

274. glycerol-3-phosphate dehydrogenase (NADP) (G3PD2), EC 1.1.1.94
   Glycerol 3-phosphate + NADP+ <=> Dihydroxyacetone phosphate + H+ + NADPH  (cytosol)

275. fructose-bisphosphate aldolase (FBA), EC 4.1.2.13
   D-Fructose 1,6-bisphosphate <=> Dihydroxyacetone phosphate + Glyceraldehyde 3-phosphate  (cytosol)

276. triose-phosphate isomerase (TPI), EC 5.3.1.1
   Dihydroxyacetone phosphate <=> Glyceraldehyde 3-phosphate  (cytosol)

277. 1-deoxy-D-xylulose 5-phosphate synthase (DXPS), EC 2.2.1.7
   Glyceraldehyde 3-phosphate + H+ + Pyruvate => CO2 + 1-deoxy-D-xylulose 5-phosphate  (cytosol)

278. 1-deoxy-D-xylulose-5-phosphate reductoisomerase (DXPRI)
   1-deoxy-D-xylulose 5-phosphate + H+ + NADPH <=> 2-C-methyl-D-erythritol 4-phosphate + NADP+  (cytosol)

279. Pyridoxine 5'-phosphate synthase (PDX5PS)
   1-deoxy-D-xylulose 5-phosphate + NAD+ + O-Phospho-4-hydroxy-L-threonine => CO2 + 2 H2O + H+ + NADH + Pyridoxine 5'-phosphate + Phosphate  (cytosol)

280. pyridoxine 5'-phosphate oxidase (PDX5PO)
   O2 + Pyridoxine 5'-phosphate <=> Hydrogen peroxide + H+ + Pyridoxal 5'-phosphate  (cytosol)

281. D-alanine transaminase (ALATA_D2)
   ala-D + Pyridoxal 5'-phosphate => Pyridoxamine 5'-phosphate + Pyruvate  (cytosol)

282. pyridoxamine-phosphate oxidase (PYAM5PO), EC 1.4.3.5
   H2O + O2 + Pyridoxamine 5'-phosphate => Hydrogen peroxide + Ammonium + Pyridoxal 5'-phosphate  (cytosol)

283. alanine transaminase (ALATA_L2)
   ala-L + Pyridoxal 5'-phosphate => Pyridoxamine 5'-phosphate + Pyruvate  (cytosol)

284. pyruvate phosphate dikinase (PPDK), EC 2.7.9.1
   ATP C10H12N5O13P3 + Phosphate + Pyruvate => AMP + H+ + Phosphoenolpyruvate + Diphosphate  (cytosol)

285. phosphoenolpyruvate carboxylase (PPC), EC 4.1.1.31
   CO2 + H2O + Phosphoenolpyruvate => H+ + Oxaloacetate + Phosphate  (cytosol)

286. enolase (ENO), EC 4.2.1.11
   D-Glycerate 2-phosphate <=> H2O + Phosphoenolpyruvate  (cytosol)

287. pyruvate kinase (PYK), EC 2.7.1.40
   ADP C10H12N5O10P2 + H+ + Phosphoenolpyruvate => ATP C10H12N5O13P3 + Pyruvate  (cytosol)

288. Tryptophanase (L-tryptophan) (TRPAS2), EC 4.1.99.1
   H2O + trp-L <=> Indole + Ammonium + Pyruvate  (cytosol)

289. pyruvate dehydrogenase (PDH), EC 1.2.1, 1.2.1.51, 1.2.4.1
   CoA + NAD+ + Pyruvate => Acetyl-CoA + CO2 + NADH  (cytosol)

290. acetyl-CoA hydrolase (ACOAH), EC 3.1.2.1
   Acetyl-CoA + H2O => Acetate + CoA + H+  (cytosol)

291. acetyl-CoA C-acyltransferase (octanoyl-CoA) (ACACT4r), EC 2.3.1.16, 2.3.1.9
   Acetyl-CoA + Octanoyl-CoA (n-C8:0CoA) <=> 3-Oxodecanoyl-CoA + CoA  (cytosol)

292. 3-hydroxyacyl-CoA dehydrogenase (3-oxodecanoyl-CoA) (HACD4), EC 1.1.1.211, 1.1.1.35
   3-Oxodecanoyl-CoA + H+ + NADH <=> (S)-3-Hydroxydecanoyl-CoA + NAD+  (cytosol)

293. 3-hydroxyacyl-CoA dehydratase (3-hydroxydecanoyl-CoA) (ECOAH4), EC 4.2.1.17, 4.2.1.74
   (S)-3-Hydroxydecanoyl-CoA <=> Trans-Dec-2-enoyl-CoA + H2O  (cytosol)

294. acyl-CoA dehydrogenase (decanoyl-CoA) (ACOAD4), EC 1.3.99.3
   Decanoyl CoA C31H50N7O17P3S + NAD+ <=> Trans-Dec-2-enoyl-CoA + H+ + NADH  (cytosol)

295. acetyl-CoA C-acyltransferase (decanoyl-CoA) (ACACT5r), EC 2.3.1.9
   Acetyl-CoA + Decanoyl CoA C31H50N7O17P3S <=> 3-Oxododecanoyl-CoA + CoA  (cytosol)

296. 3-hydroxyacyl-CoA dehydrogenase (3-oxododecanoyl-CoA) (HACD5), EC 1.1.1.211, 1.1.1.35
   3-Oxododecanoyl-CoA + H+ + NADH <=> (S)-3-Hydroxydodecanoyl-CoA + NAD+  (cytosol)

297. 3-hydroxyacyl-CoA dehydratase (3-hydroxydodecanoyl-CoA) (ECOAH5), EC 4.2.1.17, 4.2.1.74
   (S)-3-Hydroxydodecanoyl-CoA <=> H2O + trans-dd2coa  (cytosol)

298. acyl-CoA dehydrogenase (dodecanoyl-CoA) (ACOAD5)
   Dodecanoyl CoA n C120CoA C33H54N7O17P3S + NAD+ <=> H+ + NADH + trans-dd2coa  (cytosol)

299. acetyl-CoA C-acyltransferase (dodecanoyl-CoA) (ACACT6r), EC 2.3.1.16, 2.3.1.9
   Acetyl-CoA + Dodecanoyl CoA n C120CoA C33H54N7O17P3S <=> 3-Oxotetradecanoyl-CoA + CoA  (cytosol)

300. 3-hydroxyacyl-CoA dehydrogenase (3-oxotetradecanoyl-CoA) (HACD6), EC 1.1.1.211, 1.1.1.35
   3-Oxotetradecanoyl-CoA + H+ + NADH <=> (S)-3-Hydroxytetradecanoyl-CoA + NAD+  (cytosol)

301. 3-hydroxyacyl-CoA dehydratase (3-hydroxytetradecanoyl-CoA) (ECOAH6), EC 4.2.1.17, 4.2.1.74
   (S)-3-Hydroxytetradecanoyl-CoA <=> H2O + Trans-Tetradec-2-enoyl-CoA  (cytosol)

302. acyl-CoA dehydrogenase (tetradecanoyl-CoA) (ACOAD6), EC 1.3.99.3
   NAD+ + Tetradecanoyl-CoA (n-C14:0CoA) <=> H+ + NADH + Trans-Tetradec-2-enoyl-CoA  (cytosol)

303. acetyl-CoA C-acyltransferase (tetradecanoyl-CoA) (ACACT7r), EC 2.3.1.155, 2.3.1.16, 2.3.1.9
   Acetyl-CoA + Tetradecanoyl-CoA (n-C14:0CoA) <=> 3-Oxohexadecanoyl-CoA + CoA  (cytosol)

304. 3-hydroxyacyl-CoA dehydrogenase (3-oxohexadecanoyl-CoA) (HACD7), EC 1.1.1.211, 1.1.1.35
   3-Oxohexadecanoyl-CoA + H+ + NADH <=> (S)-3-Hydroxyhexadecanoyl-CoA + NAD+  (cytosol)

305. 3-hydroxyacyl-CoA dehydratase (3-hydroxyhexadecanoyl-CoA) (ECOAH7), EC 4.2.1.17, 4.2.1.74
   (S)-3-Hydroxyhexadecanoyl-CoA <=> H2O + Trans-Hexadec-2-enoyl-CoA  (cytosol)

306. acyl-CoA dehydrogenase (hexadecanoyl-CoA) (ACOAD7)
   NAD+ + Palmitoyl-CoA (n-C16:0CoA) <=> H+ + Trans-Hexadec-2-enoyl-CoA + NADH  (cytosol)

307. acetyl-CoA carboxylase (ACCOAC), EC 6.4.1.2
   Acetyl-CoA + ATP C10H12N5O13P3 + Bicarbonate => ADP C10H12N5O10P2 + H+ + Malonyl CoA + Phosphate  (cytosol)

308. phosphotransacetylase (PTAr), EC 2.3.1.8
   Acetyl-CoA + Phosphate <=> Acetyl phosphate + CoA  (cytosol)

309. phosphoenolpyruvate synthase (PPS), EC 2.7.9.2
   ATP C10H12N5O13P3 + H2O + Pyruvate => AMP + 2 H+ + Phosphoenolpyruvate + Phosphate  (cytosol)

310. 2-dehydro-3-deoxy-phosphooctonate aldolase (KDOPS), EC 2.5.1.55
   D-Arabinose 5-phosphate + H2O + Phosphoenolpyruvate => 3-Deoxy-D-manno-octulosonate 8-phosphate + Phosphate  (cytosol)

311. 3-deoxy-manno-octulosonate-8-phosphatase (KDOPP), EC 3.1.3.45
   H2O + 3-Deoxy-D-manno-octulosonate 8-phosphate => 3-Deoxy-D-manno-2-octulosonate + Phosphate  (cytosol)

312. 3-deoxy-manno-octulosonate cytidylyltransferase (DMOCT)
   CTP C9H12N3O14P3 + 3-Deoxy-D-manno-2-octulosonate => CMP-3-deoxy-D-manno-octulosonate + Diphosphate  (cytosol)

313. UDP-N-acetylglucosamine 1-carboxyvinyltransferase (UAGCVT), EC 2.5.1.7
   Phosphoenolpyruvate + UDP-N-acetyl-D-glucosamine => Phosphate + UDP-N-acetyl-3-O-(1-carboxyvinyl)-D-glucosamine  (cytosol)

314. UDP-N-acetylenolpyruvoylglucosamine reductase (UAPGR), EC 1.3.1.98
   H+ + NADPH + UDP-N-acetyl-3-O-(1-carboxyvinyl)-D-glucosamine => NADP+ + UDP-N-acetylmuramate  (cytosol)

315. UDP-N-acetylmuramoyl-L-alanine synthetase (UAMAS), EC 6.3.2.8
   ala-L + ATP C10H12N5O13P3 + UDP-N-acetylmuramate => ADP C10H12N5O10P2 + H+ + Phosphate + UDP-N-acetylmuramoyl-L-alanine  (cytosol)

316. UDP-N-acetylmuramoyl-L-alanyl-D-glutamate synthetase (UAMAGS), EC 6.3.2.9
   ATP C10H12N5O13P3 + glu-D + UDP-N-acetylmuramoyl-L-alanine => ADP C10H12N5O10P2 + H+ + Phosphate + UDP-N-acetylmuramoyl-L-alanyl-D-glutamate  (cytosol)

317. UDP-N-acetylmuramoyl-L-alanyl-D-glutamyl-meso-2,6-diaminopimelate synthetase (UAAGDS), EC 6.3.2.13
   Meso-2,6-Diaminoheptanedioate + ATP C10H12N5O13P3 + UDP-N-acetylmuramoyl-L-alanyl-D-glutamate => ADP C10H12N5O10P2 + H+ + Phosphate + UDP-N-acetylmuramoyl-L-alanyl-D-gamma-glutamyl-meso-2,6-diaminopimelate  (cytosol)

318. UDP-N-acetylmuramoyl-L-alanyl-D-glutamyl-meso-2,6-diaminopimeloyl-D-alanyl-D-alanine synthetase (UGMDDS), EC 6.3.2.10
   D-Alanyl-D-alanine + ATP C10H12N5O13P3 + UDP-N-acetylmuramoyl-L-alanyl-D-gamma-glutamyl-meso-2,6-diaminopimelate => ADP C10H12N5O10P2 + H+ + Phosphate + UDP-N-acetylmuramoyl-L-alanyl-D-glutamyl-meso-2,6-diaminopimeloyl-D-alanyl-D-alanine  (cytosol)

319. phospho-N-acetylmuramoyl-pentapeptide-transferase (meso-2,6-diaminopimelate) (PAPPT3), EC 2.7.8.13
   Undecaprenyl phosphate + UDP-N-acetylmuramoyl-L-alanyl-D-glutamyl-meso-2,6-diaminopimeloyl-D-alanyl-D-alanine => Undecaprenyl-diphospho-N-acetylmuramoyl-L-alanyl-D-glutamyl-meso-2,6-diaminopimeloyl-D-alanyl-D-alanine + UMP  (cytosol)

320. UDP-N-acetylglucosamine-N-acetylmuramyl-(pentapeptide)pyrophosphoryl-undecaprenol N-acetylglucosamine transferase (UAGPT3), EC 2.4.1.227
   UDP-N-acetyl-D-glucosamine + Undecaprenyl-diphospho-N-acetylmuramoyl-L-alanyl-D-glutamyl-meso-2,6-diaminopimeloyl-D-alanyl-D-alanine => H+ + Undecaprenyl-diphospho-N-acetylmuramoyl-(N-acetylglucosamine)-L-ala-D-glu-meso-2,6-diaminopimeloyl-D-ala-D-ala + UDP C9H11N2O12P2  (cytosol)

321. Peptidoglycan subunit synthesis (PPTGS)
   Undecaprenyl-diphospho-N-acetylmuramoyl-(N-acetylglucosamine)-L-ala-D-glu-meso-2,6-diaminopimeloyl-D-ala-D-ala => H+ + Peptidoglycan subunit of Escherichia coli + Undecaprenyl diphosphate  (cytosol)

322. undecaprenyl-diphosphatase (UDCPDP)
   H2O + Undecaprenyl diphosphate => H+ + Phosphate + Undecaprenyl phosphate  (cytosol)

323. D-glucose transport via PEP:Pyr PTS (GLCpts)
   glc-D [extracellular space] + Phosphoenolpyruvate [cytosol] => D-Glucose 6-phosphate [cytosol] + Pyruvate [cytosol]

324. glucose-6-phosphate isomerase (PGI), EC 5.3.1.9
   D-Glucose 6-phosphate <=> D-Fructose 6-phosphate  (cytosol)

325. glutamine-fructose-6-phosphate transaminase (GF6PTA), EC 2.6.1.16
   D-Fructose 6-phosphate + gln-L => D-Glucosamine 6-phosphate + glu-L  (cytosol)

326. phosphoglucosamine mutase (PGAMT), EC 5.4.2.10
   D-Glucosamine 1-phosphate <=> D-Glucosamine 6-phosphate  (cytosol)

327. dihydrofolate synthase (DHFS), EC 6.3.2.12, 6.3.2.17
   ATP C10H12N5O13P3 + Dihydropteroate + glu-L => ADP C10H12N5O10P2 + 7,8-Dihydrofolate + H+ + Phosphate  (cytosol)

328. glutamate-cysteine ligase (GLUCYSL)
   ATP C10H12N5O13P3 + cys-L + glu-L => ADP C10H12N5O10P2 + Gamma-L-Glutamyl-L-cysteine + H+ + Phosphate  (cytosol)

329. O-Phospho-4-hydroxy-L-threonine:2-oxoglutarate aminotransferase (OHPBAT), EC 2.6.1.52
   glu-L + 2-Oxo-3-hydroxy-4-phosphobutanoate <=> 2-Oxoglutarate + O-Phospho-4-hydroxy-L-threonine  (cytosol)

330. isocitrate dehydrogenase (NADP) (ICDHy)
   Isocitrate + NADP+ <=> 2-Oxoglutarate + CO2 + NADPH  (cytosol)

331. glutamate synthase (NADPH) (GLUSy), EC 1.4.1.13
   2-Oxoglutarate + gln-L + H+ + NADPH => 2 glu-L + NADP+  (cytosol)

332. phosphoserine transaminase (PSERT), EC 2.6.1.52
   3-Phosphohydroxypyruvate + glu-L => 2-Oxoglutarate + pser-L  (cytosol)

333. phenylalanine transaminase (PHETA1), EC 2.6.1.1, 2.6.1.5, 2.6.1.57
   2-Oxoglutarate + phe-L <=> glu-L + Phenylpyruvate  (cytosol)

334. Glutamyl-tRNA synthetase (GLUTRS), EC 6.1.1, 6.1.1.17, 6.1.1.24
   ATP C10H12N5O13P3 + glu-L + TRNA (Glu) => AMP + L-Glutamyl-tRNA(Glu) + Diphosphate  (cytosol)

335. glutamyl-tRNA reductase (GLUTRR), EC 1.2.1.70
   L-Glutamyl-tRNA(Glu) + H+ + NADPH => L-Glutamate 1-semialdehyde + NADP+ + TRNA (Glu)  (cytosol)

336. glutamate-1-semialdehyde aminotransferase (G1SATi)
   L-Glutamate 1-semialdehyde => 5-Amino-4-oxopentanoate  (cytosol)

337. porphobilinogen synthase (PPBNGS), EC 4.2.1.24
   2 5-Amino-4-oxopentanoate => 2 H2O + H+ + Porphobilinogen  (cytosol)

338. hydroxymethylbilane synthase (HMBS), EC 2.5.1.61, 4.3.1.8
   H2O + 4 Porphobilinogen => Hydroxymethylbilane + 4 Ammonium  (cytosol)

339. uroporphyrinogen-III synthase (UPP3S), EC 4.2.1.75
   Hydroxymethylbilane => H2O + Uroporphyrinogen III  (cytosol)

340. uroporphyrinogen decarboxylase (uroporphyrinogen III) (UPPDC1), EC 4.1.1.37
   4 H+ + Uroporphyrinogen III => 4 CO2 + Coproporphyrinogen III  (cytosol)

341. coproporphyrinogen oxidase (CPPPGO), EC 1.3.3.3
   Coproporphyrinogen III + 2 H+ + O2 => 2 CO2 + 2 H2O + Protoporphyrinogen IX  (cytosol)

342. glutaminyl-tRNA synthase (glutamine-hydrolysing) (GLUADT)
   ATP C10H12N5O13P3 + gln-L + L-Glutamyl-tRNA(Glu) + H2O => ADP C10H12N5O10P2 + L-Glutaminyl-tRNA(Gln) + glu-L + H+ + Phosphate  (cytosol)

343. glutamine synthetase (GLNS), EC 6.3.1.2
   ATP C10H12N5O13P3 + glu-L + Ammonium => ADP C10H12N5O10P2 + gln-L + H+ + Phosphate  (cytosol)

344. asparagine synthase (glutamine-hydrolysing) (ASNS1), EC 6.3.5.4
   asp-L + ATP C10H12N5O13P3 + gln-L + H2O => AMP + asn-L + glu-L + H+ + Diphosphate  (cytosol)

345. L-asparaginase (ASNN), EC 3.5.1.1, 3.5.1.38, 3.5.5.4
   asn-L + H2O => asp-L + Ammonium  (cytosol)

346. L-aspartase (ASPT), EC 4.3.1.1
   asp-L => Fumarate + Ammonium  (cytosol)

347. adenylsuccinate lyase (ADSL1r), EC 4.3.2.2
   N6-(1,2-Dicarboxyethyl)-AMP <=> AMP + Fumarate  (cytosol)

348. fumarate transport in/out via sodium symport (FUMt6_na)
   Fumarate [extracellular space] + Sodium [extracellular space] <=> Fumarate [cytosol] + Sodium [cytosol]

349. dicarboyxlic acid transporter (succinate:fumarate) (SUCFUMtdc)
   Fumarate [extracellular space] + Succinate [cytosol] <=> Fumarate [cytosol] + Succinate [extracellular space]

350. succinate transporter in/out via sodium symport (SUCCt6_na)
   Sodium [extracellular space] + Succinate [extracellular space] <=> Sodium [cytosol] + Succinate [cytosol]

351. succinate dehydrogenase (SUCD1i)
   FAD + Succinate => FADH2 + Fumarate  (cytosol)

352. Citrate transport via succinate antiport (CITt7)
   Citrate [extracellular space] + Succinate [cytosol] => Citrate [cytosol] + Succinate [extracellular space]

353. Citrate lyase (CITL), EC 4.1.3.6
   Citrate => Acetate + Oxaloacetate  (cytosol)

354. Aspartyl-tRNA synthetase (ASPTRS), EC 6.1.1.12, 6.1.1.23
   asp-L + ATP C10H12N5O13P3 + TRNA(Asp) => AMP + L-Aspartyl-tRNA(Asp) + Diphosphate  (cytosol)

355. aspartate kinase (ASPK), EC 2.7.2.4
   asp-L + ATP C10H12N5O13P3 <=> 4-Phospho-L-aspartate + ADP C10H12N5O10P2  (cytosol)

356. aspartate-semialdehyde dehydrogenase (ASAD), EC 1.2.1.11
   L-Aspartate 4-semialdehyde + NADP+ + Phosphate <=> 4-Phospho-L-aspartate + H+ + NADPH  (cytosol)

357. aspartate 1-decarboxylase (ASP1DC), EC 4.1.1.11, 4.1.1.15
   asp-L + H+ => ala-B + CO2  (cytosol)

358. L-aspartate oxidase (ASPO3)
   asp-L + ubq8 => H+ + Iminoaspartate + ubq8h2  (cytosol)

359. cytochrome-c reductase (ubiquinol8: 2 protons translocated) (CYOR2u8)
   2 Ferricytochrome c C42H50FeN8O6S2 [cytosol] + ubq8h2 [cytosol] => 2 Ferrocytochrome c C42H50FeN8O6S2 [cytosol] + 2 H+ [extracellular space] + ubq8 [cytosol]

360. isoquinoline 1-oxidoreductase (IQNLOR)
   2 Ferricytochrome c C42H50FeN8O6S2 + H2O + iqnl <=> 2 Ferrocytochrome c C42H50FeN8O6S2 + 2 H+ + iqnln  (cytosol)

361. cytochrome-c peroxidase (CYCPO)
   2 Ferrocytochrome c C42H50FeN8O6S2 + Hydrogen peroxide + 2 H+ => 2 Ferricytochrome c C42H50FeN8O6S2 + 2 H2O  (cytosol)

362. Fe (III) Reductase: G sulfurreducens (FERCYT)
   Iron (Fe3+) [extracellular space] + Ferrocytochrome c C42H50FeN8O6S2 [cytosol] => Fe2+ [extracellular space] + Ferricytochrome c C42H50FeN8O6S2 [cytosol]

363. iron (II) transport via ABC system (FE2abc)
   ATP C10H12N5O13P3 [cytosol] + Fe2+ [extracellular space] + H2O [cytosol] => ADP C10H12N5O10P2 [cytosol] + Fe2+ [cytosol] + H+ [cytosol] + Phosphate [cytosol]

364. glycerol-3-phosphate dehydrogenase (ubiquinone-8) (G3PD5)
   Glycerol 3-phosphate + ubq8 => Dihydroxyacetone phosphate + ubq8h2  (cytosol)

365. cytochrome oxidase bd (ubiquinol-8: 2 protons) (CYTBD)
   2 H+ [cytosol] + 0.5 O2 [cytosol] + ubq8h2 [cytosol] => H2O [cytosol] + 2 H+ [extracellular space] + ubq8 [cytosol]

366. NADH dehydrogenase (Ubiquinone-8 & 2 protons) (NADH2u8)
   3 H+ [cytosol] + NADH [cytosol] + ubq8 [cytosol] => 2 H+ [extracellular space] + NAD+ [cytosol] + ubq8h2 [cytosol]

367. Nitrate reductase (Ubiquinol-8) (NO3R1)
   2 H+ [cytosol] + Nitrate [cytosol] + ubq8h2 [cytosol] => H2O [cytosol] + 2 H+ [extracellular space] + Nitrite [cytosol] + ubq8 [cytosol]

368. nitrite reductase (NADH) (NTRIRx)
   4 H+ + 3 NADH + Nitrite => H2O + 3 NAD+ + Ammonium hydroxide  (cytosol)

369. NH4OH dissociation (NH4OHD)
   H+ + Ammonium hydroxide <=> H2O + Ammonium  (cytosol)

370. nitrite reductase (NADPH) (NTRIRy), EC 1.7.1.4
   4 H+ + 3 NADPH + Nitrite => H2O + 3 NADP+ + Ammonium hydroxide  (cytosol)

371. nitrite transport out via proton antiport (NO2t3)
   H+ [extracellular space] + Nitrite [cytosol] => H+ [cytosol] + Nitrite [extracellular space]